Published model iBT721_fixed: Arginine and proline metabolism
Organism: Lactiplantibacillus plantarum WCFS1
16 reactions and 17 genes.
The model file names no subsystems; reactions are grouped by the subsystem or pathway that their identifiers have in BiGG, VMH, KEGG or MetaCyc, so a group may be only a fragment of its pathway.

1. 4 aminobutyrate transaminase, EC 2.6.1.19
   4-Aminobutanoate + 2-Oxoglutarate => L-Glutamate + Succinic semialdehyde  (cytosol)
   Genes: lp_1721

2. acetylornithine transaminase, EC 2.6.1.11
   N2-Acetyl-L-ornithine + 2-Oxoglutarate <=> N-Acetyl-L-glutamate 5-semialdehyde + L-Glutamate  (cytosol)
   Genes: lp_0531

3. N acetyl g glutamyl phosphate reductase, EC 1.2.1.38
   N-Acetyl-L-glutamate 5-semialdehyde + NADP+ + phosphate <=> N-Acetyl-L-glutamyl 5-phosphate + H+ + NADPH  (cytosol)
   Genes: lp_0528 or lp_0487

4. glutamate 5 kinase, EC 2.7.2.11
   ATP(4-) + L-Glutamate => ADP + L-Glutamate 5-phosphate  (cytosol)
   Genes: lp_0016

5. glutamate 5 semialdehyde dehydrogenase, EC 1.2.1.41
   L-Glutamate 5-phosphate + H+ + NADPH => L-Glutamate 5-semialdehyde + NADP+ + phosphate  (cytosol)
   Genes: lp_0017

6. L glutamate 5 semialdehyde dehydratase spontaneous
   L-Glutamate 5-semialdehyde <=> 1-Pyrroline-5-carboxylate + H2O + H+  (cytosol)

7. 1 pyrroline 5 carboxylate dehydrogenase, EC 1.2.1.88, 1.5.1.12
   1-Pyrroline-5-carboxylate + 2 H2O + NAD+ => L-Glutamate + H+ + NADH  (cytosol)

8. succinate semialdehyde dehydrogenase NAD, EC 1.2.1.16, 1.2.1.24
   H2O + NAD+ + Succinic semialdehyde => 2 H+ + NADH + Succinate  (cytosol)
   Genes: lp_3092

9. succinate semialdehyde dehydrogenase NADP, EC 1.2.1.16, 1.2.1.79
   H2O + NADP+ + Succinic semialdehyde => 2 H+ + NADPH + Succinate  (cytosol)
   Genes: lp_3092

10. acetylglutamate kinase, EC 2.7.2.8
   N-Acetyl-L-glutamate + ATP(4-) => N-Acetyl-L-glutamyl 5-phosphate + ADP  (cytosol)
   Genes: lp_0530 or lp_0488

11. acetylornithine deacetylase, EC 3.5.1.14, 3.5.1.16
   N2-Acetyl-L-ornithine + H2O => Acetate + L_Ornithine  (cytosol)
   Genes: lp_0488

12. ornithine carbamoyltransferase, EC 2.1.3.3
   Carbamoyl phosphate + L_Ornithine <=> L-Citrulline + H+ + phosphate  (cytosol)
   Genes: lp_0532

13. argininosuccinate synthase, EC 6.3.4.5
   L-Aspartate + ATP(4-) + L-Citrulline => AMP + N(omega)-(L-Arginino)succinate + H+ + Diphosphate  (cytosol)
   Genes: lp_0775

14. argininosuccinate lyase, EC 4.3.2.1
   N(omega)-(L-Arginino)succinate <=> L-Arginine + Fumarate  (cytosol)
   Genes: lp_0776

15. carbamoyl phosphate synthase glutamine hydrolysing, EC 6.3.5.5
   2 ATP(4-) + L-Glutamine + H2O + Bicarbonate => 2 ADP + Carbamoyl phosphate + L-Glutamate + 2 H+ + phosphate  (cytosol)
   Genes: (lp_2700 and lp_2701) or (lp_0526 and lp_0527)

16. methylthioadenosine nucleosidase, EC 3.2.2.16, 3.2.2.9
   5-Methylthioadenosine + H2O => 5-Methylthio-D-ribose + Adenine  (cytosol)
   Genes: lp_2181